Path2Models BMID000000141603: Galactose metabolism
Organism: Riesia pediculicola (strain USDA)
4 reactions and 1 gene.
The model assigns no subsystems; reactions are grouped by the KEGG pathway of their KEGG reaction, so a group may be only a fragment of its pathway. Arrows are two-way because the pipeline did not curate directions.

- H(+) + D-tagatose 1,6-bisphosphate + ADP <-> ATP + D-tagatofuranose 6-phosphate(2-) in the intracellular. ATP:D-tagatose-6-phosphate 1-phosphotransferase (EC 2.7.1.11, 2.7.1.144, 2.7.1.145, 2.7.1.56), encoded by RIEPE_0034.
- 2 H(+) + D-tagatose 1,6-bisphosphate + CDP <-> CTP(3-) + D-tagatofuranose 6-phosphate(2-) in the intracellular. CTP:D-Tagatose 6-phosphate 1-phosphotransferase (EC 2.7.1.11), encoded by RIEPE_0034.
- 2 H(+) + D-tagatose 1,6-bisphosphate + UDP <-> UTP (3-) + D-tagatofuranose 6-phosphate(2-) in the intracellular. UTP:D-Tagatose 6-phosphate 1-phosphotransferase (EC 2.7.1.11), encoded by RIEPE_0034.
- 2 H(+) + D-tagatose 1,6-bisphosphate + IDP <-> ITP(3-) + D-tagatofuranose 6-phosphate(2-) in the intracellular. ITP:D-Tagatose 6-phosphate 1-phosphotransferase (EC 2.7.1.11), encoded by RIEPE_0034.